A KEGG organism pathway
Organism: Claveliimonas bilis (Prokaryotes > Bacteria > Clostridia > Claveliimonas) (part 5 of 5)
Genes are placed on KEGG's reference pathway by orthology. The organism may not use every step.

[Further reactions]
Thymidine <=> dTMP. dTMP + H2O <=> Thymidine + Orthophosphate (R01569, EC 3.1.3.5). Catalysed by 5'/3'-nucleotidase: EUBC25_10740.
Biotin <=> Biotinyl-5'-AMP. ATP + Biotin <=> Diphosphate + Biotinyl-5'-AMP (R01074, EC 6.3.4.15). Catalysed by BirA family transcriptional regulator, biotin operon repressor / biotin---[acetyl-CoA-carboxylase] ligase: birA (EUBC25_12340).
Biotinyl-5'-AMP <=> Holo-[carboxylase]. Biotinyl-5'-AMP + Apo-[carboxylase] <=> AMP + Holo-[carboxylase] (R05145, EC 6.3.4.15). Catalysed by BirA family transcriptional regulator, biotin operon repressor / biotin---[acetyl-CoA-carboxylase] ligase: birA.
Starch <=> Dextrin. Starch <=> Dextrin + Maltose (R02112, EC 3.2.1.133). Catalysed by cyclomaltodextrinase / maltogenic alpha-amylase / neopullulanase: EUBC25_17830, EUBC25_23870.
Cyclomaltodextrin <=> Maltodextrin. Cyclomaltodextrin + H2O <=> Maltodextrin (R03122, EC 3.2.1.54). Catalysed by cyclomaltodextrinase / maltogenic alpha-amylase / neopullulanase: EUBC25_17830, EUBC25_23870.
Maltodextrin <=> Maltose. Maltodextrin + H2O <=> Maltose (R11262, EC 3.2.1.133). Catalysed by cyclomaltodextrinase / maltogenic alpha-amylase / neopullulanase: EUBC25_17830, EUBC25_23870.
Maltose <=> D-Glucose. Maltose + H2O <=> 2 D-Glucose (R00028, EC 3.2.1.20). Catalysed by alpha-glucosidase: EUBC25_15150, EUBC25_19860.
Maltose <=> D-Glucose. Amylose + n D-Glucose <=> n Maltose (R05196, EC 2.4.1.25). Catalysed by 4-alpha-glucanotransferase: malA.
Tetrahydrobiopterin <=> 7,8-Dihydrobiopterin. Tetrahydrobiopterin + NADP+ <=> 7,8-Dihydrobiopterin + NADPH + H+ (R11765, EC 1.5.1.3). Catalysed by dihydrofolate reductase: folA.
Galactosylceramide <=> Sulfatide. Sulfatide + H2O <=> Galactosylceramide + Sulfate (R04856, EC 3.1.6.1). Catalysed by arylsulfatase: EUBC25_15540.
Reduced FMN <=> Prenylated FMNH2. Dimethylallyl phosphate + Reduced FMN <=> Prenylated FMNH2 + Orthophosphate (R11225, EC 2.5.1.129). Catalysed by flavin prenyltransferase: EUBC25_20390.
L-Ribulose 5-phosphate <=> L-Ribulose. ATP + L-Ribulose <=> ADP + L-Ribulose 5-phosphate (R02439, EC 2.7.1.16). Catalysed by ribulokinase: EUBC25_10700.
Trimethylamine <=> Betaine. Acetyl phosphate + Trimethylamine + Thioredoxin disulfide + H2O <=> Betaine + Orthophosphate + Thioredoxin (R07228, EC 1.21.4.4). Catalysed by glycine/sarcosine/betaine reductase complex component A: grdA1 (EUBC25_02030); glycine/sarcosine/betaine reductase complex component C subunit alpha: grdD (EUBC25_02010); glycine/sarcosine/betaine reductase complex component C subunit beta: grdC (EUBC25_02020).
5-Oxoproline <=> L-Glutamate. ATP + 5-Oxoproline + 2 H2O <=> ADP + Orthophosphate + L-Glutamate (R00251, EC 3.5.2.9). Catalysed by 5-oxoprolinase (ATP-hydrolysing) subunit A: EUBC25_16140, EUBC25_16970.
Propanoate <=> Propanoyl-CoA. Acetyl-CoA + Propanoate <=> Acetate + Propanoyl-CoA (R00928, EC 2.8.3.1). Catalysed by propionate CoA-transferase: EUBC25_06400.
Propanoate <=> Propanoyl phosphate. ATP + Propanoate <=> ADP + Propanoyl phosphate (R01353, EC 2.7.2.1). Catalysed by acetate kinase: EUBC25_26000.
D-Tagatose 6-phosphate <=> D-Tagatose 1,6-bisphosphate. D-Tagatose 6-phosphate + ATP <=> D-Tagatose 1,6-bisphosphate + ADP (R03236, EC 2.7.1.11, 2.7.1.144). Catalysed by 6-phosphofructokinase 1: pfkA; tagatose 6-phosphate kinase: lacC (EUBC25_10640); ATP-dependent phosphofructokinase / diphosphate-dependent phosphofructokinase: pfp, pfkA.
D-Tagatose 1,6-bisphosphate <=> D-Glyceraldehyde 3-phosphate. D-Tagatose 1,6-bisphosphate <=> Glycerone phosphate + D-Glyceraldehyde 3-phosphate (R01069, EC 4.1.2.40). Catalysed by tagatose 1,6-diphosphate aldolase GatY/KbaY: EUBC25_10670.
D-Tagatose 6-phosphate <=> D-Tagatose 1,6-bisphosphate. CTP + D-Tagatose 6-phosphate <=> CDP + D-Tagatose 1,6-bisphosphate (R03237, EC 2.7.1.11). Catalysed by 6-phosphofructokinase 1: pfkA.
D-Tagatose 6-phosphate <=> D-Tagatose 1,6-bisphosphate. UTP + D-Tagatose 6-phosphate <=> UDP + D-Tagatose 1,6-bisphosphate (R03238, EC 2.7.1.11). Catalysed by 6-phosphofructokinase 1: pfkA.
D-Tagatose 6-phosphate <=> D-Tagatose 1,6-bisphosphate. ITP + D-Tagatose 6-phosphate <=> IDP + D-Tagatose 1,6-bisphosphate (R03239, EC 2.7.1.11). Catalysed by 6-phosphofructokinase 1: pfkA.
Glycerone <=> Glycerol. Glycerol + NAD+ <=> Glycerone + NADH + H+ (R01034, EC 1.1.1.6). Catalysed by glycerol dehydrogenase: gldA (EUBC25_10880), gldA (EUBC25_11200).
4-Aminobutyraldehyde <=> 4-Aminobutanoate. 4-Aminobutyraldehyde + NADP+ + H2O <=> 4-Aminobutanoate + NADPH + H+ (R01986, EC 1.2.1.3). Catalysed by aldehyde dehydrogenase (NAD+): EUBC25_06330.
4-Aminobutyraldehyde <=> 4-Aminobutanoate. 4-Aminobutyraldehyde + NAD+ + H2O <=> 4-Aminobutanoate + NADH + H+ (R02549, EC 1.2.1.3). Catalysed by aldehyde dehydrogenase (NAD+): EUBC25_06330.
Putrescine <=> N-Acetylputrescine. Acetyl-CoA + Putrescine <=> CoA + N-Acetylputrescine (R01154, EC 2.3.1.57). Catalysed by diamine N-acetyltransferase: EUBC25_21030.
3,4-Dihydroxymandelaldehyde <=> 3,4-Dihydroxyphenylethyleneglycol. 3,4-Dihydroxyphenylethyleneglycol + NAD+ <=> 3,4-Dihydroxymandelaldehyde + NADH + H+ (R04880, EC 1.1.1.1). Catalysed by acetaldehyde dehydrogenase / alcohol dehydrogenase: adhE1.
3'-Phosphoadenylyl sulfate <=> Adenylyl sulfate. 3'-Phosphoadenylyl sulfate + H2O <=> Adenylyl sulfate + Orthophosphate (R00508, EC 3.1.3.7). Catalysed by bifunctional oligoribonuclease and PAP phosphatase NrnA: EUBC25_00540.
UDP-L-arabinose <=> UDP-L-arabinofuranose (R09009, EC 5.4.99.9). Catalysed by UDP-galactopyranose mutase: EUBC25_03570.
Lactose <=> alpha-D-Glucose + D-Galactose. Lactose + H2O <=> alpha-D-Glucose + D-Galactose (R01678, EC 3.2.1.23). Catalysed by beta-galactosidase: EUBC25_10250.
Raffinose <=> Sucrose. Raffinose + H2O <=> D-Galactose + Sucrose (R01103, EC 3.2.1.22). Catalysed by alpha-galactosidase: EUBC25_07010, galA (EUBC25_07060).
Raffinose <=> Melibiose. Raffinose + H2O <=> Melibiose + D-Fructose (R02410, EC 3.2.1.26). Catalysed by beta-fructofuranosidase: sacA.
Melibiose <=> D-Glucose. Melibiose + H2O <=> D-Galactose + D-Glucose (R01101, EC 3.2.1.22). Catalysed by alpha-galactosidase: EUBC25_07010, galA.
Stachyose <=> D-Gal alpha 1->6D-Gal alpha 1->6D-Glucose. Stachyose + H2O <=> D-Gal alpha 1->6D-Gal alpha 1->6D-Glucose + D-Fructose (R03635, EC 3.2.1.26). Catalysed by beta-fructofuranosidase: sacA.
D-Gal alpha 1->6D-Gal alpha 1->6D-Glucose <=> D-Galactose. D-Gal alpha 1->6D-Gal alpha 1->6D-Glucose + H2O <=> D-Galactose + Melibiose (R05549, EC 3.2.1.22). Catalysed by alpha-galactosidase: EUBC25_07010, galA.
Raffinose <=> Stachyose. Stachyose + H2O <=> Raffinose + D-Galactose (R03634, EC 3.2.1.22). Catalysed by alpha-galactosidase: EUBC25_07010, galA.
sn-Glycerol 3-phosphate <=> Glycerone phosphate. sn-Glycerol 3-phosphate + NAD+ <=> Glycerone phosphate + NADH + H+ (R00842, EC 1.1.1.94). Catalysed by glycerol-3-phosphate dehydrogenase (NAD(P)+): gpsA (EUBC25_25310).
sn-Glycerol 3-phosphate <=> Glycerone phosphate. sn-Glycerol 3-phosphate + NADP+ <=> Glycerone phosphate + NADPH + H+ (R00844, EC 1.1.1.94). Catalysed by glycerol-3-phosphate dehydrogenase (NAD(P)+): gpsA.
sn-Glycerol 3-phosphate <=> Glycerol. ATP + Glycerol <=> ADP + sn-Glycerol 3-phosphate (R00847, EC 2.7.1.30). Catalysed by glycerol kinase: glpK (EUBC25_07790).
sn-Glycerol 3-phosphate <=> 1-Acyl-sn-glycerol 3-phosphate. Acyl phosphate + sn-Glycerol 3-phosphate <=> 1-Acyl-sn-glycerol 3-phosphate + Orthophosphate (R12241, EC 2.3.1.275). Catalysed by acyl phosphate:glycerol-3-phosphate acyltransferase: plsY (EUBC25_25300).
1,2-Diacyl-sn-glycerol <=> Phosphatidate. ATP + 1,2-Diacyl-sn-glycerol <=> ADP + Phosphatidate (R02240, EC 2.7.1.107). Catalysed by diacylglycerol kinase (ATP): dagK (EUBC25_16880).
N-Acetyl-D-glucosamine 6-phosphate <=> D-Glucosamine 6-phosphate. N-Acetyl-D-glucosamine 6-phosphate + H2O <=> D-Glucosamine 6-phosphate + Acetate (R02059, EC 3.5.1.25). Catalysed by N-acetylglucosamine-6-phosphate deacetylase: EUBC25_17770.
Lactosylceramide <=> Globotriaosylceramide. H2O + Globotriaosylceramide <=> D-Galactose + Lactosylceramide (R05961, EC 3.2.1.22). Catalysed by alpha-galactosidase: EUBC25_07010, galA.
CDP-diacylglycerol <=> Phosphatidylglycerophosphate. CDP-diacylglycerol + sn-Glycerol 3-phosphate <=> CMP + Phosphatidylglycerophosphate (R01801, EC 2.7.8.5). Catalysed by CDP-diacylglycerol---glycerol-3-phosphate 3-phosphatidyltransferase: EUBC25_00950.
Phosphatidylglycerophosphate <=> Phosphatidylglycerol. Phosphatidylglycerophosphate + H2O <=> Phosphatidylglycerol + Orthophosphate (R02029, EC 3.1.3.27). Catalysed by phosphatidylglycerophosphatase: EUBC25_23460.
Cardiolipin <=> Phosphatidylglycerol. 2 Phosphatidylglycerol <=> Cardiolipin + Glycerol (R07390, EC 2.7.8.-). Catalysed by cardiolipin synthase A/B: cls (EUBC25_02360), EUBC25_10370.
D-Glucose 6-phosphate <=> D-Glucose. ATP + D-Glucose <=> ADP + D-Glucose 6-phosphate (R00299, EC 2.7.1.2). Catalysed by glucokinase: glcK.
D-Glucose 6-phosphate <=> D-Fructose 6-phosphate (R00771, EC 5.3.1.9). Catalysed by glucose-6-phosphate isomerase: pgi.
D-Ornithine <=> 5-Amino-2-oxopentanoic acid. D-Ornithine + 2-Oxo acid <=> 5-Amino-2-oxopentanoic acid + D-Amino acid (R02459, EC 2.6.1.21). Catalysed by D-alanine transaminase: EUBC25_16100.
Lactosylceramide <=> Glucosylceramide. Lactosylceramide + H2O <=> Glucosylceramide + D-Galactose (R03355, EC 3.2.1.23). Catalysed by beta-galactosidase: EUBC25_10250.
Cys-Gly <=> Glycine + L-Cysteine. Cys-Gly + H2O <=> L-Cysteine + Glycine (R00899, EC 3.4.13.-). Catalysed by dipeptidase D: EUBC25_27150.
R-S-Cysteinylglycine <=> S-Substituted L-cysteine. R-S-Cysteinylglycine + H2O <=> S-Substituted L-cysteine + Glycine (R04951, EC 3.4.13.-). Catalysed by dipeptidase D: EUBC25_27150.
L-Fuculose 1-phosphate <=> Glycerone phosphate. L-Fuculose 1-phosphate <=> Glycerone phosphate + (S)-Lactaldehyde (R02262, EC 4.1.2.17). Catalysed by L-fuculose-phosphate aldolase: EUBC25_10690.
Nitroalkane <=> Nitrite. Ethylnitronate + Oxygen + Reduced FMN <=> Acetaldehyde + Nitrite + FMN + H2O (R00025, EC 1.13.12.16). Catalysed by nitronate monooxygenase: EUBC25_17610.
(R,R)-Tartaric acid <=> Oxaloacetate. (R,R)-Tartaric acid <=> Oxaloacetate + H2O (R00339, EC 4.2.1.32). Catalysed by L(+)-tartrate dehydratase alpha subunit: EUBC25_18580; L(+)-tartrate dehydratase beta subunit: EUBC25_18590.
L-Asparagine <=> L-Aspartate. ATP + L-Aspartate + Ammonia <=> AMP + Diphosphate + L-Asparagine (R00483, EC 6.3.1.1). Catalysed by aspartate--ammonia ligase: asnA (EUBC25_27480).
L-Asparagine <=> L-Aspartate. ATP + L-Aspartate + L-Glutamine + H2O <=> AMP + Diphosphate + L-Asparagine + L-Glutamate (R00578, EC 6.3.5.4). Catalysed by asparagine synthase (glutamine-hydrolysing): asnB (EUBC25_26340).
ITP <=> IMP. ITP + H2O <=> IMP + Diphosphate (R00720, EC 3.6.1.66). Catalysed by XTP/dITP diphosphohydrolase: EUBC25_17040.
Ethanol <=> Acetaldehyde. Ethanol + NAD+ <=> Acetaldehyde + NADH + H+ (R00754, EC 1.1.1.1). Catalysed by acetaldehyde dehydrogenase / alcohol dehydrogenase: adhE1.
D-Sorbitol <=> D-Fructose. D-Sorbitol + NAD+ <=> D-Fructose + NADH + H+ (R00875, EC 1.1.1.14). Catalysed by L-iditol 2-dehydrogenase: EUBC25_10650, EUBC25_10980.
D-Ribose <=> D-Ribose 5-phosphate. ATP + D-Ribose <=> ADP + D-Ribose 5-phosphate (R01051, EC 2.7.1.15). Catalysed by ribokinase: rbsK (EUBC25_09350).
ADP-ribose <=> D-Ribose 5-phosphate. ADP-ribose + H2O <=> AMP + D-Ribose 5-phosphate (R01054, EC 3.6.1.13, 3.6.1.-). Catalysed by ADP-ribose diphosphatase: EUBC25_25530.
Butanal <=> Butanoyl-CoA. Butanal + CoA + NAD+ <=> Butanoyl-CoA + NADH + H+ (R01172, EC 1.2.1.10). Catalysed by acetaldehyde dehydrogenase / alcohol dehydrogenase: adhE1.
O-Acetyl-L-homoserine <=> L-Homocysteine. O-Acetyl-L-homoserine + Hydrogen sulfide <=> L-Homocysteine + Acetate (R01287, EC 2.5.1.49). Catalysed by O-acetylhomoserine (thiol)-lyase: EUBC25_05230, EUBC25_26250.
Cob(I)alamin <=> Cobamide coenzyme. ATP + Cob(I)alamin <=> Triphosphate + Cobamide coenzyme (R01492, EC 2.5.1.17). Catalysed by cob(I)alamin adenosyltransferase: cobO.
Deoxycytidine <=> dCMP. dCMP + H2O <=> Deoxycytidine + Orthophosphate (R01664, EC 3.1.3.5). Catalysed by 5'/3'-nucleotidase: EUBC25_10740.
(R)-S-Lactoylglutathione <=> (R)-Lactate. (R)-S-Lactoylglutathione + H2O <=> Glutathione + (R)-Lactate (R01736, EC 3.1.2.6). Catalysed by hydroxyacylglutathione hydrolase: EUBC25_03140.
O-Acetyl-L-homoserine <=> L-Homoserine. Acetyl-CoA + L-Homoserine <=> CoA + O-Acetyl-L-homoserine (R01776, EC 2.3.1.31). Catalysed by homoserine O-succinyltransferase/O-acetyltransferase: metA.
O-Acetyl-L-homoserine <=> L-Homocysteine. O-Acetyl-L-homoserine + Thiosulfate + Thioredoxin + H+ <=> L-Homocysteine + Sulfite + Thioredoxin disulfide + Acetate (R02026). Catalysed by O-acetylhomoserine (thiol)-lyase: EUBC25_05230, EUBC25_26250.
Imidazole-4-acetaldehyde <=> Imidazole-4-acetate. Imidazole-4-acetaldehyde + NAD+ + H2O <=> Imidazole-4-acetate + NADH + H+ (R04065, EC 1.2.1.3). Catalysed by aldehyde dehydrogenase (NAD+): EUBC25_06330.
(S)-Lactaldehyde <=> Methylglyoxal. (S)-Lactaldehyde + NAD+ <=> Methylglyoxal + NADH + H+ (R10715, EC 1.1.1.6). Catalysed by glycerol dehydrogenase: gldA.
Nicotinamide-beta-riboside <=> Nicotinamide. Nicotinamide-beta-riboside + Orthophosphate <=> Nicotinamide + alpha-D-Ribose 1-phosphate (R02294, EC 2.4.2.1). Catalysed by purine-nucleoside phosphorylase: deoD.
Nicotinamide-beta-riboside <=> Nicotinamide D-ribonucleotide. Nicotinamide D-ribonucleotide + H2O <=> Nicotinamide-beta-riboside + Orthophosphate (R02323, EC 3.1.3.5). Catalysed by 5'/3'-nucleotidase: EUBC25_10740.
Nicotinamide D-ribonucleotide <=> NAD+. ATP + Nicotinamide D-ribonucleotide <=> Diphosphate + NAD+ (R00137, EC 2.7.7.18). Catalysed by nicotinate-nucleotide adenylyltransferase: nadD.
L-Rhamnulose <=> L-Rhamnulose 1-phosphate. ATP + L-Rhamnulose <=> ADP + L-Rhamnulose 1-phosphate (R03014, EC 2.7.1.5). Catalysed by rhamnulokinase: rhaB.
Deoxycytidine <=> Deoxyuridine. Deoxycytidine + H2O <=> Deoxyuridine + Ammonia (R02485, EC 3.5.4.5). Catalysed by cytidine deaminase: EUBC25_06250.
Deoxyuridine <=> dUMP. dUMP + H2O <=> Deoxyuridine + Orthophosphate (R02102, EC 3.1.3.5). Catalysed by 5'/3'-nucleotidase: EUBC25_10740.
Deoxyuridine <=> Uracil. Deoxyuridine + Orthophosphate <=> Uracil + 2-Deoxy-D-ribose 1-phosphate (R02484, EC 2.4.2.2, 2.4.2.1). Catalysed by pyrimidine-nucleoside phosphorylase: pdp; purine-nucleoside phosphorylase: deoD.
(R)-S-Lactoylglutathione <=> Methylglyoxal. (R)-S-Lactoylglutathione <=> Glutathione + Methylglyoxal (R02530, EC 4.4.1.5). Catalysed by lactoylglutathione lyase: gloA (EUBC25_08220).
beta-D-Fructose 6-phosphate <=> alpha-D-Glucose 6-phosphate. alpha-D-Glucose 6-phosphate <=> beta-D-Fructose 6-phosphate (R02740, EC 5.3.1.9). Catalysed by glucose-6-phosphate isomerase: pgi.
2-Deoxy-D-ribose 1-phosphate <=> 2-Deoxy-D-ribose 5-phosphate (R02749, EC 5.4.2.7). Catalysed by phosphopentomutase: EUBC25_00400.
2-Deoxy-D-ribose 5-phosphate <=> D-Glyceraldehyde 3-phosphate. 2-Deoxy-D-ribose 5-phosphate <=> D-Glyceraldehyde 3-phosphate + Acetaldehyde (R01066, EC 4.1.2.4). Catalysed by deoxyribose-phosphate aldolase: deoC (EUBC25_26660).
2-Deoxy-D-ribose 5-phosphate <=> Deoxyribose. 2-Deoxy-D-ribose 5-phosphate + ADP <=> Deoxyribose + ATP (R02750, EC 2.7.1.15). Catalysed by ribokinase: rbsK.
3-Oxoacyl-[acyl-carrier protein] <=> (3R)-3-Hydroxyacyl-[acyl-carrier protein]. (3R)-3-Hydroxyacyl-[acyl-carrier protein] + NADP+ <=> 3-Oxoacyl-[acyl-carrier protein] + NADPH + H+ (R02767, EC 1.1.1.100). Catalysed by 3-oxoacyl-[acyl-carrier protein] reductase: fabG.
(3R)-3-Hydroxyacyl-[acyl-carrier protein] <=> trans-2,3-Dehydroacyl-[acyl-carrier protein]. (3R)-3-Hydroxyacyl-[acyl-carrier protein] <=> trans-2,3-Dehydroacyl-[acyl-carrier protein] + H2O (R10208, EC 4.2.1.59). Catalysed by 3-hydroxyacyl-[acyl-carrier-protein] dehydratase: fabZ.
UDP-N-acetylmuramoyl-L-alanine <=> UDP-N-acetylmuramoyl-L-alanyl-D-glutamate. ATP + UDP-N-acetylmuramoyl-L-alanine + D-Glutamate <=> ADP + Orthophosphate + UDP-N-acetylmuramoyl-L-alanyl-D-glutamate (R02783, EC 6.3.2.9). Catalysed by UDP-N-acetylmuramoylalanine--D-glutamate ligase: murD (EUBC25_03410), murD (EUBC25_16190).
UDP-N-acetylmuramoyl-L-alanyl-gamma-D-glutamyl-L-lysine <=> UDPMurNAc(oyl-L-Ala-D-gamma-Glu-L-Lys-D-Ala-D-Ala). ATP + UDP-N-acetylmuramoyl-L-alanyl-gamma-D-glutamyl-L-lysine + D-Alanyl-D-alanine <=> ADP + Orthophosphate + UDPMurNAc(oyl-L-Ala-D-gamma-Glu-L-Lys-D-Ala-D-Ala) (R04573, EC 6.3.2.10). Catalysed by UDP-N-acetylmuramoyl-tripeptide--D-alanyl-D-alanine ligase: murF.
UDPMurNAc(oyl-L-Ala-D-gamma-Glu-L-Lys-D-Ala-D-Ala) <=> MurAc(oyl-L-Ala-D-gamma-Glu-L-Lys-D-Ala-D-Ala)-diphospho-undecaprenol. UDPMurNAc(oyl-L-Ala-D-gamma-Glu-L-Lys-D-Ala-D-Ala) + di-trans,poly-cis-Undecaprenyl phosphate <=> UMP + MurAc(oyl-L-Ala-D-gamma-Glu-L-Lys-D-Ala-D-Ala)-diphospho-undecaprenol (R05629, EC 2.7.8.13). Catalysed by phospho-N-acetylmuramoyl-pentapeptide-transferase: mraY2.
MurAc(oyl-L-Ala-D-gamma-Glu-L-Lys-D-Ala-D-Ala)-diphospho-undecaprenol <=> Undecaprenyl-diphospho-N-acetylmuramoyl-(N-acetylglucosamine)-L-alanyl-gamma-D-glutamyl-L-lysyl-D-alanyl-D-alanine. MurAc(oyl-L-Ala-D-gamma-Glu-L-Lys-D-Ala-D-Ala)-diphospho-undecaprenol + UDP-N-acetyl-alpha-D-glucosamine <=> Undecaprenyl-diphospho-N-acetylmuramoyl-(N-acetylglucosamine)-L-alanyl-gamma-D-glutamyl-L-lysyl-D-alanyl-D-alanine + UDP (R05662, EC 2.4.1.227). Catalysed by UDP-N-acetylglucosamine--N-acetylmuramyl-(pentapeptide) pyrophosphoryl-undecaprenol N-acetylglucosamine transferase: murG.
Undecaprenyl-diphospho-N-acetylmuramoyl-(N-acetylglucosamine)-L-alanyl-gamma-D-glutamyl-L-lysyl-D-alanyl-D-alanine <=> Undecaprenyl-diphospho-N-acetylmuramoyl-(N-acetylglucosamine)-L-alanyl-D-isoglutaminyl-L-lysyl-D-alanyl-D-alanine. ATP + Undecaprenyl-diphospho-N-acetylmuramoyl-(N-acetylglucosamine)-L-alanyl-gamma-D-glutamyl-L-lysyl-D-alanyl-D-alanine + Ammonia <=> ADP + Orthophosphate + Undecaprenyl-diphospho-N-acetylmuramoyl-(N-acetylglucosamine)-L-alanyl-D-isoglutaminyl-L-lysyl-D-alanyl-D-alanine (R05030, EC 6.3.5.13). Catalysed by lipid II isoglutaminyl synthase (glutamine-hydrolysing): EUBC25_05500; lipid II isoglutaminyl synthase (glutamine-hydrolysing): EUBC25_05510.
XTP <=> Xanthosine 5'-phosphate. XTP + H2O <=> Xanthosine 5'-phosphate + Diphosphate (R02720, EC 3.6.1.66). Catalysed by XTP/dITP diphosphohydrolase: EUBC25_17040.
Pantetheine <=> Pantetheine 4'-phosphate. ATP + Pantetheine <=> ADP + Pantetheine 4'-phosphate (R02971, EC 2.7.1.33). Catalysed by type III pantothenate kinase: coaX.
UDP-N-acetylmuramoyl-L-alanine <=> UDP-N-acetylmuramate. ATP + UDP-N-acetylmuramate + L-Alanine <=> ADP + Orthophosphate + UDP-N-acetylmuramoyl-L-alanine (R03193, EC 6.3.2.8). Catalysed by UDP-N-acetylmuramate--alanine ligase: murC (EUBC25_14980).
4-Trimethylammoniobutanal <=> 4-Trimethylammoniobutanoate. 4-Trimethylammoniobutanal + NAD+ + H2O <=> 4-Trimethylammoniobutanoate + NADH + H+ (R03283, EC 1.2.1.3). Catalysed by aldehyde dehydrogenase (NAD+): EUBC25_06330.
2-Carboxy-2,5-dihydro-5-oxofuran-2-acetate <=> 2-Oxo-2,3-dihydrofuran-5-acetate. 2-Carboxy-2,5-dihydro-5-oxofuran-2-acetate <=> 2-Oxo-2,3-dihydrofuran-5-acetate + CO2 (R03470, EC 4.1.1.44). Catalysed by 4-carboxymuconolactone decarboxylase: EUBC25_07990.
3'-AMP <=> Adenosine. 3'-AMP + H2O <=> Adenosine + Orthophosphate (R01562, EC 3.1.3.6). Catalysed by 5'/3'-nucleotidase: EUBC25_10740.
3'-UMP <=> Uridine. 3'-UMP + H2O <=> Uridine + Orthophosphate (R01877, EC 3.1.3.6). Catalysed by 5'/3'-nucleotidase: EUBC25_10740.
Carbamate <=> Carbamoyl phosphate. ATP + Carbamate <=> ADP + Carbamoyl phosphate (R01395, EC 2.7.2.2, 6.3.5.5). Catalysed by carbamate kinase: arcC; carbamoyl-phosphate synthase large subunit: EUBC25_21040, carB1; carbamoyl-phosphate synthase small subunit: carA.
D-Allose 6-phosphate <=> D-Allulose 6-phosphate (R09030, EC 5.3.1.6). Catalysed by ribose 5-phosphate isomerase B: EUBC25_11100.
D-Allulose 6-phosphate <=> D-Fructose 6-phosphate (R09031, EC 5.1.3.-). Catalysed by D-allulose-6-phosphate 3-epimerase: EUBC25_18990.
Hydrogen selenide <=> Selenophosphoric acid. ATP + Hydrogen selenide + H2O <=> AMP + Selenophosphoric acid + Orthophosphate (R03595, EC 2.7.9.3). Catalysed by selenide, water dikinase: selD (EUBC25_09070).
Selenophosphoric acid <=> L-Selenocysteinyl-tRNA(Sec). L-Seryl-tRNA(Sec) + Selenophosphoric acid <=> L-Selenocysteinyl-tRNA(Sec) + Orthophosphate (R08219, EC 2.9.1.1). Catalysed by L-seryl-tRNA(Ser) seleniumtransferase: selA (EUBC25_09060).
Glutaminyl-tRNA <=> L-Glutamine. ATP + L-Glutamine + tRNA(Gln) <=> AMP + Diphosphate + Glutaminyl-tRNA (R03652, EC 6.1.1.18). Catalysed by glutaminyl-tRNA synthetase: glnS (EUBC25_02390).
3'-CMP <=> Cytidine. 3'-CMP + H2O <=> Cytidine + Orthophosphate (R02370, EC 3.1.3.6). Catalysed by 5'/3'-nucleotidase: EUBC25_10740.
2-Aminoethylphosphonate <=> Phosphonoacetaldehyde. 2-Aminoethylphosphonate + Pyruvate <=> Phosphonoacetaldehyde + L-Alanine (R04152, EC 2.6.1.37). Catalysed by 2-aminoethylphosphonate-pyruvate transaminase: phnW (EUBC25_19550).
alpha-D-Galactosyl-(1->4)-beta-D-galactosyl-(1->4)-beta-D-glucosyl-(1<->1)-ceramide <=> Lactosylceramide. alpha-D-Galactosyl-(1->4)-beta-D-galactosyl-(1->4)-beta-D-glucosyl-(1<->1)-ceramide + H2O <=> D-Galactose + Lactosylceramide (R03618, EC 3.2.1.22). Catalysed by alpha-galactosidase: EUBC25_07010, galA.
5-Hydroxyindoleacetaldehyde <=> 5-Hydroxyindoleacetate. 5-Hydroxyindoleacetaldehyde + NAD+ + H2O <=> 5-Hydroxyindoleacetate + H+ + NADH (R04903, EC 1.2.1.3). Catalysed by aldehyde dehydrogenase (NAD+): EUBC25_06330.
Selenohomocysteine <=> L-Selenomethionine. Selenohomocysteine + 5-Methyltetrahydropteroyltri-L-glutamate <=> L-Selenomethionine + Tetrahydropteroyltri-L-glutamate (R09365, EC 2.1.1.13). Catalysed by 5-methyltetrahydrofolate--homocysteine methyltransferase: metH.
L-Selenomethionine <=> Selenomethionyl-tRNA(Met). ATP + L-Selenomethionine + tRNA(Met) <=> AMP + Diphosphate + Selenomethionyl-tRNA(Met) (R04773, EC 6.1.1.10). Catalysed by methionyl-tRNA synthetase: metG (EUBC25_14460).
Guanosine 3'-phosphate <=> Guanosine. Guanosine 3'-phosphate + H2O <=> Guanosine + Orthophosphate (R02148, EC 3.1.3.6). Catalysed by 5'/3'-nucleotidase: EUBC25_10740.
trans-3-Chloroacrylic acid <=> trans-3-Chloroallyl aldehyde. trans-3-Chloroallyl aldehyde + H2O <=> trans-3-Chloroacrylic acid + 2 H+ (R05237, EC 1.2.1.3). Catalysed by aldehyde dehydrogenase (NAD+): EUBC25_06330.
trans-3-Chloroallyl aldehyde <=> trans-3-Chloro-2-propene-1-ol. trans-3-Chloro-2-propene-1-ol + NAD+ <=> trans-3-Chloroallyl aldehyde + NADH + H+ (R05233, EC 1.1.1.1). Catalysed by acetaldehyde dehydrogenase / alcohol dehydrogenase: adhE1.
cis-3-Chloroacrylic acid <=> cis-3-Chloroallyl aldehyde. cis-3-Chloroallyl aldehyde + H2O <=> cis-3-Chloroacrylic acid + 2 H+ (R05238, EC 1.2.1.3). Catalysed by aldehyde dehydrogenase (NAD+): EUBC25_06330.
cis-3-Chloroallyl aldehyde <=> cis-3-Chloro-2-propene-1-ol. cis-3-Chloro-2-propene-1-ol + NAD+ <=> cis-3-Chloroallyl aldehyde + NADH + H+ (R05234, EC 1.1.1.1). Catalysed by acetaldehyde dehydrogenase / alcohol dehydrogenase: adhE1.
Chloroacetic acid <=> Chloroacetaldehyde. Chloroacetaldehyde + NAD+ + H2O <=> Chloroacetic acid + NADH + H+ (R05286, EC 1.2.1.3). Catalysed by aldehyde dehydrogenase (NAD+): EUBC25_06330.
Cobalt-precorrin 3 <=> Cobalt-precorrin 4. Cobalt-precorrin 3 + S-Adenosyl-L-methionine <=> Cobalt-precorrin 4 + S-Adenosyl-L-homocysteine (R05809, EC 2.1.1.131). Catalysed by precorrin-3B C17-methyltransferase / cobalt-factor III methyltransferase: cbiH.
L-Allothreonine <=> Glycine. L-Allothreonine <=> Glycine + Acetaldehyde (R06171, EC 4.1.2.48). Catalysed by threonine aldolase: EUBC25_09420.
Propan-2-ol <=> Acetone. Acetone + NADPH + H+ <=> Propan-2-ol + NADP+ (R01550, EC 1.1.1.80). Catalysed by isopropanol dehydrogenase (NADP+): adh (EUBC25_11180).
Propan-2-ol <=> Acetone. Propan-2-ol + NAD+ <=> Acetone + NADH + H+ (R10703, EC 1.1.1.-). Catalysed by alcohol dehydrogenase: EUBC25_19490.
Propane-1,2-diol <=> Hydroxyacetone. Propane-1,2-diol + NAD+ <=> Hydroxyacetone + NADH + H+ (R10717, EC 1.1.1.6). Catalysed by glycerol dehydrogenase: gldA.
(S)-2-Aminobutanoate <=> 2-Oxobutanoate. (S)-2-Aminobutanoate + 2-Oxoglutarate <=> 2-Oxobutanoate + L-Glutamate (R10991, EC 2.6.1.42). Catalysed by branched-chain amino acid aminotransferase: ilvE.
Acyl-[acyl-carrier protein] <=> Acyl phosphate. Acyl-[acyl-carrier protein] + Orthophosphate <=> Acyl phosphate + Acyl-carrier protein (R12240, EC 2.3.1.274). Catalysed by phosphate acyltransferase: plsX (EUBC25_26050).
UDP-N-acetyl-alpha-D-muramoyl-L-alanyl-L-glutamate <=> UDP-N-acetylmuramoyl-L-alanyl-D-glutamate. ATP + UDP-N-acetyl-alpha-D-muramoyl-L-alanyl-L-glutamate + H2O <=> AMP + Diphosphate + UDP-N-acetylmuramoyl-L-alanyl-D-glutamate (R12271, EC 5.1.1.23). Catalysed by UDP-N-acetyl-alpha-D-muramoyl-L-alanyl-L-glutamate epimerase: EUBC25_16180.
Acyl-[acyl-carrier protein] + Malonyl-[acyl-carrier protein] <=> 3-Oxoacyl-[acyl-carrier protein] + CO2 + Acyl-carrier protein (R02768, EC 2.3.1.179). Catalysed by 3-oxoacyl-[acyl-carrier-protein] synthase II: fabF.

[Other genes on the map]
EUBC25_12530: hypothetical protein [K02107]
atpA (EUBC25_12730): ATP synthase subunit a [K02108]
atpF (EUBC25_12710): ATP synthase subunit b [K02109]
EUBC25_12720: hypothetical protein [K02110]
atpA (EUBC25_12690): ATP synthase subunit alpha [K02111; EC 7.1.2.2, 7.2.2.1]
atpD (EUBC25_12670): ATP synthase subunit beta [K02112; EC 7.1.2.2, 7.2.2.1]
EUBC25_12700: F0F1 ATP synthase subunit delta [K02113]
atpC (EUBC25_12660): ATP synthase epsilon chain [K02114]
atpG (EUBC25_12680): ATP synthase gamma chain [K02115]
atpA (EUBC25_12470): V-type ATP synthase alpha chain [K02117; EC 7.1.2.2, 7.2.2.1]
EUBC25_17300: ATP synthase subunit A [K02117; EC 7.1.2.2, 7.2.2.1]
atpB (EUBC25_12460): V-type ATP synthase beta chain [K02118]
EUBC25_17310: V-type ATP synthase subunit B [K02118]
atpC (EUBC25_12490): ATP synthase subunit C [K02119]
EUBC25_17250: V-type ATP synthase subunit C [K02119]
atpD (EUBC25_12450): V-type ATP synthase subunit D [K02120]
EUBC25_17320: V-type ATP synthase subunit D [K02120]
EUBC25_12500: hypothetical protein [K02121]
EUBC25_17290: hypothetical protein [K02121]
atpF (EUBC25_12480): V-type ATP synthase subunit F [K02122]
EUBC25_17280: V-type ATP synthase subunit F [K02122]
atpI (EUBC25_12520): V-type ATP synthase subunit I [K02123]
EUBC25_17260: V-type ATP synthase subunit I [K02123]
atpK (EUBC25_12510): V-type ATP synthase subunit K [K02124]
EUBC25_17270: hypothetical protein [K02124]
nagB (EUBC25_09100): glucosamine-6-phosphate deaminase [K02564; EC 3.5.99.6]
EUBC25_27010: beta-lactamase [K05364]
mrcA (EUBC25_22070): carboxypeptidase [K05366; EC 2.4.99.28, 3.4.16.4]
EUBC25_13550: hypothetical protein [K07258; EC 3.4.16.4]
EUBC25_13770: peptidase M15 [K07258; EC 3.4.16.4]
dacF (EUBC25_26650): D-alanyl-D-alanine carboxypeptidase [K07258; EC 3.4.16.4]
EUBC25_26720: serine-type D-Ala-D-Ala carboxypeptidase [K07258; EC 3.4.16.4]
EUBC25_28050: hypothetical protein [K07258; EC 3.4.16.4]
spoVD (EUBC25_03430): stage V sporulation protein D [K08384]
spoVD (EUBC25_03440): stage V sporulation protein D [K08384]

Name of this pathway: Metabolic pathways - Claveliimonas bilis
KEGG pathway cbil01100

[Modules complete in this genome]
Lysine biosynthesis, DAP aminotransferase pathway, aspartate => lysine (M00527)
Valine/isoleucine biosynthesis, pyruvate => valine / 2-oxobutanoate => isoleucine (M00019)
Cysteine biosynthesis, serine => cysteine (M00021)
C10-C20 isoprenoid biosynthesis, bacteria (M00364)
Ornithine biosynthesis, glutamate => ornithine (M00028)
De novo pyrimidine biosynthesis, glutamine (+ PRPP) => UMP (M00051)
beta-Oxidation, acyl-CoA synthesis (M00086)
C1-unit interconversion, prokaryotes (M00140)
Glycolysis, core module involving three-carbon compounds (M00002)
Gluconeogenesis, oxaloacetate => fructose-6P (M00003)
PRPP biosynthesis, ribose-5P => PRPP (M00005)
Glycolysis (Embden-Meyerhof pathway), glucose => pyruvate (M00001)
Pentose phosphate pathway, non-oxidative phase, fructose-6P => ribose-5P (M00007)
Coenzyme A biosynthesis, pantothenate => CoA (M00120)
C5 isoprenoid biosynthesis, non-mevalonate pathway (M00096)
Galactose degradation, Leloir pathway, galactose => alpha-D-glucose-1P (M00632)
UDP-Gal biosynthesis, Gal => UDP-Gal (M00554)
Isoleucine biosynthesis, threonine => 2-oxobutanoate => isoleucine (M00570)
F-type ATPase, prokaryotes and chloroplasts (M00157)
V/A-type ATPase, prokaryotes (M00159)
Phosphate acetyltransferase-acetate kinase pathway, acetyl-CoA => acetate (M00579)
Leucine biosynthesis, 2-oxoisovalerate => 2-oxoisocaproate (M00432)
Fatty acid biosynthesis, elongation (M00083)
Pyruvate oxidation, pyruvate => acetyl-CoA (M00307)
Phosphatidylethanolamine (PE) biosynthesis, PA => PS => PE (M00093)
Arginine biosynthesis, ornithine => arginine (M00844)
Glycogen degradation, glycogen => glucose-6P (M00855)
dTDP-L-Rha biosynthesis, Glc-1P => dTDP-L-Rha (M00793)
Glycogen biosynthesis, glucose-1P => glycogen/starch (M00854)
UDP-L-FucNAc biosynthesis, UDP-GlcNAc => UDP-L-FucNAc (M00923)
UDP-GlcNAc biosynthesis, prokaryotes, Fru-6P => UDP-GlcNAc (M00909)
Thiamine salvage pathway, HMP/HET => TMP (M00899)
UDP-MurNAc biosynthesis, Fru-6P => UDP-MurNAc (M00995)
UDP-GlcA/GalA biosynthesis, UDP-Glc => UDP-GlcA => UDP-GalA (M00999)
UDP-ManNAcA biosynthesis, UDP-GlcNAc => UDP-ManNAcA (M01014)
UDP-Galf biosynthesis, UDP-Glc => UDP-Galf (M01004)

[Related pathways]
Glycolysis / Gluconeogenesis; Citrate cycle (TCA cycle); Pentose phosphate pathway; Pentose and glucuronate interconversions; Fructose and mannose metabolism; Galactose metabolism; Ascorbate and aldarate metabolism; Fatty acid biosynthesis; Fatty acid degradation; Secondary bile acid biosynthesis; Oxidative phosphorylation; Arginine biosynthesis; Purine metabolism; Pyrimidine metabolism; Alanine, aspartate and glutamate metabolism; Glycine, serine and threonine metabolism; Monobactam biosynthesis; Cysteine and methionine metabolism; Valine, leucine and isoleucine degradation; Valine, leucine and isoleucine biosynthesis; Lysine biosynthesis; Lysine degradation; Penicillin and cephalosporin biosynthesis; Arginine and proline metabolism; Histidine metabolism; Tyrosine metabolism; Phenylalanine metabolism; Benzoate degradation; Tryptophan metabolism; Phenylalanine, tyrosine and tryptophan biosynthesis; Novobiocin biosynthesis; Taurine and hypotaurine metabolism; Selenocompound metabolism; Cyanoamino acid metabolism; D-Amino acid metabolism; Glutathione metabolism; Starch and sucrose metabolism; Other glycan degradation; Amino sugar and nucleotide sugar metabolism; Streptomycin biosynthesis; Polyketide sugar unit biosynthesis; Acarbose and validamycin biosynthesis; Lipopolysaccharide biosynthesis; O-Antigen nucleotide sugar biosynthesis; Exopolysaccharide biosynthesis; Peptidoglycan biosynthesis; Teichoic acid biosynthesis; Glycerolipid metabolism; Glycerophospholipid metabolism; Sphingolipid metabolism; Pyruvate metabolism; Chloroalkane and chloroalkene degradation; Naphthalene degradation; Aminobenzoate degradation; Glyoxylate and dicarboxylate metabolism; Propanoate metabolism; Butanoate metabolism; C5-Branched dibasic acid metabolism; One carbon pool by folate; Methane metabolism; Carbon fixation by Calvin cycle; Other carbon fixation pathways; Thiamine metabolism; Riboflavin metabolism; Vitamin B6 metabolism; Nicotinate and nicotinamide metabolism; Pantothenate and CoA biosynthesis; Biotin metabolism; Lipoic acid metabolism; Folate biosynthesis; Porphyrin metabolism; Terpenoid backbone biosynthesis; Nitrogen metabolism; Sulfur metabolism
